Exchange and demand reactions in an organism or community that the file does not name
Subsystem of SRR9222409.asm1 (Gibbons-Lab/2021_microbiome_course_data), a genome-scale metabolic model of an organism or community that the file does not name. It holds 245 reactions.

Boundary reactions, cytosol, leaves the system: S-Adenosyl-4-methylthio-2-oxobutanoate; Lipoate (protein bound); Siroheme.

Boundary reactions, extracellular space, both ways: 1,4-alpha-D-glucan; 1,5-Diaminopentane; 2,5-diketo-D-gluconate; 2-Aminoethylphosphonate; 2-Dehydro-D-gluconate; N 2 methyl 3 5 dinitrophenyl 4 methyl 3 5 dinitroaniline; 2 methyl butanoic acid; 2 methylpropanoic acid; 2-Phosphoglycolate; N N bis 3 5 dinitrotolyl amine; 3 AMP; 3 CMP; Guanosine 3 phosphate; 3 methylbutanoic acid; 3 UMP; 4-Aminobutanoate; 4-Amino-5-hydroxymethyl-2-methylpyrimidine; 4-Hydroxy-benzyl alcohol; 4-Hydroxybenzoate; Trans 4 Hydroxy L proline; 4 Oxopentanoate; 5-Dehydro-D-gluconate; 5'-deoxyribose; 5-Methylthio-5-deoxy-D-ribulose 1-phosphate; 5-Methylthio-D-ribose; L-alanine-L-glutamate; Alpha L Arabinan; L-Cysteate; 3 Hydroxy 4Z decenic acid; 3 hydroxyheptanoic acid; 3 Hydroxy 10 phenyldecanoic acid; 3 Hydroxy 7 phenylheptanoic acid; 3 Hydroxy 9 phenylnonanoic acid; 3 Hydroxy 8 phenyloctanoic acid; 3 Hydroxy 5 phenylpentanoic acic; 4-aminobenzoate-glutamate; L Arabinitol; Acetaldehyde; N-Acetyl-D-glucosamine 1-phosphate; N-Acetyl-L-glutamate; R Acetoin; Acetamide; Adenine; Adenosine; D-Alanine; L-Alanine; Alginate 5 units of D mannuronate completelly acetylated; D-Allose; N-Acetyl-D-glucosamine(anhydrous)N-Acetylmuramic acid; L-Arabinose; Alpha-L-Arabinan (3 subunits); L-Arginine; L-Asparagine; Arsenite; Arsenate; L-Aspartate; Biotin; Benzoate; Calcium; L-Carnosine; Cellobiose; Choline; Choline sulfate; Citrate; Chloride; Carboxymycobactin T (R=8 carbon, final carbon is carboxyl group); CO2; Carbon monoxide; Co2+; L-Carnitine; Copper; L-Cysteine; Cytidine; 2,3-dihydroxybenzoate; Deoxyadenosine; Decanoate (n-C10:0); Deoxycytidine; Dextrin; Deoxyribose; Deoxyuridine; 1-deoxy-D-xylulose; Enterochelin; Formaldehyde; Fe2+; Iron (Fe3+); Fe(III)dicitrate; 2-3-dihydroxybenzoylserine trimer-Fe-III; Ferrypyoverdine P putida KT2440 specific; Fe-enterobactin; Folate; D-Fructose; D-Fructuronate; L-Fucose; Fumarate; D-Glucose 1-phosphate; Sn-Glycero-3-phosphocholine; Glycerophosphoglycerol; Glycerophosphoserine; Beta D-Galactose; D-Galactose; D-Glucosamine; D-Glucose; D Gluconate; D-Gluconate; D-Glucuronate; L-Glutamine; L-Glutamate; Beta-1,3/1,4-glucan (Barley, n=4, Glc beta1->3,4 Glc); Beta-1,3/1,4-glucan (Barley, n=6, Glc beta1->3,4 Glc); Glycine; D-Glyceraldehyde; Glycine betaine; Glycerol 2-phosphate; Glycerol 3-phosphate; Glycerol; Guanosine; Reduced glutathione; Guanine; Hydrogen; Hydrogen peroxide; H2O; Hydrogen sulfide; H+; Hydroxylamine; Bicarbonate; L-Histidine; Heptanoate; Hexanoate (n-C6:0); Indole 3 acetaldehyde; L-Idonate; L-Isoleucine; Indole 3 acetate; Indole; Myo-Inositol; Iron bound extracellular staphyloferrin A; Iron bound extracellular staphyloferrin B; Potassium; L-Lactate; Lactose; L-Leucine; Lipoate; Laminaribiose; L-Lysine; L-Lyxose; M-Xylene; L-Malate; Maltose; D-Mannose; Mannobiose (beta-1,4); Mannotriose (beta-1,4).

Boundary reactions, extracellular space, both ways: Mannotetraose; Methanol; D-Methionine; L-Methionine; 1-O-methyl-Beta-D-glucuronate; L methionine R oxide; L Methionine S oxide; Magnesium; Manganese; Molybdate; Methanesulfonate; Nitrogen; Nicotinamide; Ammonium; NMN; Nitrite; Nitrate; Nitric oxide; O2; Octanoate (n-C8:0); Ornithine; Oxalate; P-methyltoluene; Phenylacetaldehyde; Phenylethyl alcohol; Phenethylamine; L-Phenylalanine; 10 Phenyldecanoic acid; 7 Phenylheptanoic acid; 6 Phenylhexanoic acid; Protoheme; 9 Phenylnonanoic acid; 8 Phenyloctanoic acid; 5 phenylvaleric acid; Phosphate; Pimelate; Propanoyl phosphate; Diphosphate; L-Proline; L-Prolinylglycine; O-Phospho-L-serine; Pentanoate; Putrescine; Pyoverdine P putida specific; Alpha-D-Ribose 5-phosphate; Raffinose; D-Ribose; L-Rhamnose; Sulfur; Salicylate; Salmochelin-S4; Salmochelin-S4-Fe-III; D-Sorbitol; Selenate; D-Serine; L-Serine; Siroheme; Selenite; Sulfite; Sulfate; Spermidine; Staphyloferrin A; Staphyloferrin B; Succinate; Sucrose; D-tartrate; Taurine; Thiamin; L-Threonine; L-Threonine O-3-phosphate; Thymine; Thymidine; 2 4 6 Trinitrotoluene; Toluene; Trehalose; L-Tryptophan; Thiosulfate; L-Tyrosine; Undecaprenyl diphosphate; Undecaprenyl phosphate; UMP; Uracil; Urate; Urea; Uridine; L-Valine; Xanthine; Xylotriose; D-Xylose; Xylan (4 backbone units, 1 glcur side chain); Xylobiose; Zinc.